AGORA2 Escherichia coli P0305260 3: Vitamin B6 metabolism
Organism: Escherichia coli P0305260 3
14 reactions and 14 genes.

1. Erythrose 4-phosphate dehydrogenase, EC 1.2.1.72
   D-Erythrose 4-phosphate + Water + Nicotinamide adenine dinucleotide <=> 4-Phospho-D-erythronate + 2 proton + Nicotinamide adenine dinucleotide - reduced  (cytosol)
   Genes: 1116192.3.1511.peg

2. Erythronate 4-phosphate (4per) dehydrogenase, EC 1.1.1.290
   4-Phospho-D-erythronate + Nicotinamide adenine dinucleotide <=> proton + Nicotinamide adenine dinucleotide - reduced + 2-Oxo-3-hydroxy-4-phosphobutanoate  (cytosol)
   Genes: 1116192.3.1125_4.peg or 1116192.3.2519_3.peg

3. O-Phospho-4-hydroxy-L-threonine:2-oxoglutarate aminotransferase, EC 2.6.1.52
   L-glutamate + 2-Oxo-3-hydroxy-4-phosphobutanoate <=> 2-Oxoglutarate + O-Phospho-4-hydroxy-L-threonine  (cytosol)
   Genes: 1116192.3.998.peg

4. 4-Hydroxy-L-threonine synthase, EC 4.2.3.1
   Water + O-Phospho-4-hydroxy-L-threonine => 4-Hydroxy-L-threonine + hydrogenphosphate  (cytosol)
   Genes: ECP03052603_RS23795

5. NAD-dependent threonine 4-phosphate dehydrogenase, EC 1.1.1.262
   Nicotinamide adenine dinucleotide + O-Phospho-4-hydroxy-L-threonine <=> 2-Amino-3-oxo-4-phosphonooxybutyrate + proton + Nicotinamide adenine dinucleotide - reduced  (cytosol)
   Genes: 1116192.3.38_6.peg

6. 4-hydroxythreonine-4-phosphate dehydrogenase, EC 1.1.1.262
   2-Amino-3-oxo-4-phosphonooxybutyrate + proton => 3-Amino-2-oxopropyl phosphate + Carbon dioxide  (cytosol)

7. pyridoxine 5-phosphate synthase, EC 2.6.99.2
   3-Amino-2-oxopropyl phosphate + 1-deoxy-D-xylulose 5-phosphate => 2 Water + proton + Pyridoxine 5-phosphate + hydrogenphosphate  (cytosol)
   Genes: 1116192.3.2764.peg

8. Pyridoxine 5-Phosphate Oxidase, EC 1.4.3.5
   O2 + Pyridoxine 5-phosphate => Hydrogen peroxide + Pyridoxal 5-phosphate  (cytosol)
   Genes: 1116192.3.1755.peg

9. Pyridoxal 5-Phosphate Phosphatase, EC 3.1.3.74
   Water + Pyridoxal 5-phosphate => hydrogenphosphate + Pyridoxal  (cytosol)
   Genes: 1116192.3.827_16.peg

10. Pyridoxal Kinase, EC 2.7.1.35
   ATP + Pyridoxal => ADP + proton + Pyridoxal 5-phosphate  (cytosol)
   Genes: 1116192.3.1753_11.peg or 1116192.3.2611_11.peg

11. pyridoxine 5-phosphate oxidase (anaerboic, EC 1.4.3.5
   Nicotinamide adenine dinucleotide + Pyridoxine 5-phosphate => proton + Nicotinamide adenine dinucleotide - reduced + Pyridoxal 5-phosphate  (cytosol)

12. Pyridoxamine Kinase, EC 2.7.1.35
   ATP + Pyridoxamine => ADP + proton + Pyridoxamine 5-phosphate  (cytosol)
   Genes: ECP03052603_RS09015 or ECP03052603_RS13355

13. Pyridoxamine 5-Phosphate Oxidase, EC 1.4.3.5
   Water + O2 + Pyridoxamine 5-phosphate => Hydrogen peroxide + Ammonium + Pyridoxal 5-phosphate  (cytosol)
   Genes: ECP03052603_RS09025

14. Pyridoxine Kinase, EC 2.7.1.35
   ATP + Pyridoxine => ADP + proton + Pyridoxine 5-phosphate  (cytosol)
   Genes: ECP03052603_RS13355 or ECP03052603_RS09015